A KEGG organism pathway
Organism: Mycolicibacter sinensis (Prokaryotes > Bacteria > Actinomycetota > Mycolicibacter) (part 4 of 8)
Derived from the reference map by orthology, which does not show that the pathway is active here.

Reaction sequence 52
6) Long-chain (3R)-3-hydroxyacyl-[acyl-carrier protein] => Long-chain trans-2-enoyl-[acyl-carrier protein]. Long-chain (3R)-3-hydroxyacyl-[acyl-carrier protein] <=> Long-chain trans-2-enoyl-[acyl-carrier protein] + H2O (R13260, EC 4.2.1.-). Catalysed by meromycolic acid (3R)-3-hydroxyacyl-[acyl-carrier protein] dehydratase HadA: JDM601_0658; meromycolic acid (3R)-3-hydroxyacyl-[acyl-carrier protein] dehydratase HadB: JDM601_0659; meromycolic acid (3R)-3-hydroxyacyl-[acyl-carrier protein] dehydratase HadAB: JDM601_4227.
7) Long-chain trans-2-enoyl-[acyl-carrier protein] => Long-chain acyl-[acyl-carrier protein]. Long-chain acyl-[acyl-carrier protein] + NAD+ <=> Long-chain trans-2-enoyl-[acyl-carrier protein] + NADH + H+ (R13261, EC 1.3.1.118). Catalysed by meromycolic acid enoyl-[acyl-carrier protein] reductase: inhA (JDM601_2231).
8) From the product of step 2: Very-long-chain acyl-[acyl-carrier protein] + Malonyl-[acyl-carrier protein] => Very-long-chain 3-oxoacyl-[acyl-carrier protein]. Very-long-chain acyl-[acyl-carrier protein] + Malonyl-[acyl-carrier protein] <=> Very-long-chain 3-oxoacyl-[acyl-carrier protein] + CO2 + Acyl-carrier protein (R13262, EC 2.3.1.293). Catalysed by meromycolic acid 3-oxoacyl-[acyl-carrier protein] synthase I: kasA.
9) Very-long-chain 3-oxoacyl-[acyl-carrier protein] => Very-long-chain (3R)-3-hydroxyacyl-[acyl-carrier protein]. Very-long-chain (3R)-3-hydroxyacyl-[acyl-carrier protein] + NADP+ <=> Very-long-chain 3-oxoacyl-[acyl-carrier protein] + NADPH + H+ (R13263, EC 1.1.1.-). Catalysed by meromycolic acid 3-oxoacyl-[acyl-carrier protein] reductase: fabG1.
10) Very-long-chain (3R)-3-hydroxyacyl-[acyl-carrier protein] => Very-long-chain trans-2-enoyl-[acyl-carrier protein]. Very-long-chain (3R)-3-hydroxyacyl-[acyl-carrier protein] <=> Very-long-chain trans-2-enoyl-[acyl-carrier protein] + H2O (R13264, EC 4.2.1.-). Catalysed by meromycolic acid (3R)-3-hydroxyacyl-[acyl-carrier protein] dehydratase HadA: JDM601_0658; meromycolic acid (3R)-3-hydroxyacyl-[acyl-carrier protein] dehydratase HadB: JDM601_0659; meromycolic acid (3R)-3-hydroxyacyl-[acyl-carrier protein] dehydratase HadAB: JDM601_4227.
11) Very-long-chain trans-2-enoyl-[acyl-carrier protein] => Very-long-chain acyl-[acyl-carrier protein]. Very-long-chain acyl-[acyl-carrier protein] + NAD+ <=> Very-long-chain trans-2-enoyl-[acyl-carrier protein] + NADH + H+ (R13265, EC 1.3.1.118). Catalysed by meromycolic acid enoyl-[acyl-carrier protein] reductase: inhA.
12) From the product of step 2: Ultra-long-chain mono-unsaturated acyl-[acyl-carrier protein] + Malonyl-[acyl-carrier protein] <=> Ultra-long-chain mono-unsaturated 3-oxo-fatty acyl-[acyl-carrier protein]. Ultra-long-chain mono-unsaturated acyl-[acyl-carrier protein] + Malonyl-[acyl-carrier protein] <=> Ultra-long-chain mono-unsaturated 3-oxo-fatty acyl-[acyl-carrier protein] + CO2 + Acyl-carrier protein (R13266, EC 2.3.1.293). Catalysed by meromycolic acid 3-oxoacyl-[acyl-carrier protein] synthase I: kasA.
13) Ultra-long-chain mono-unsaturated 3-oxo-fatty acyl-[acyl-carrier protein] <=> Ultra-long-chain mono-unsaturated (3R)-3-hydroxyacyl-[acyl-carrier protein]. Ultra-long-chain mono-unsaturated (3R)-3-hydroxyacyl-[acyl-carrier protein] + NADP+ <=> Ultra-long-chain mono-unsaturated 3-oxo-fatty acyl-[acyl-carrier protein] + NADPH + H+ (R13267, EC 1.1.1.-). Catalysed by meromycolic acid 3-oxoacyl-[acyl-carrier protein] reductase: fabG1.
14) Ultra-long-chain mono-unsaturated (3R)-3-hydroxyacyl-[acyl-carrier protein] <=> Ultra-long-chain mono-unsaturated trans-2-enoyl-[acyl-carrier protein]. Ultra-long-chain mono-unsaturated (3R)-3-hydroxyacyl-[acyl-carrier protein] <=> Ultra-long-chain mono-unsaturated trans-2-enoyl-[acyl-carrier protein] + H2O (R13268, EC 4.2.1.-). Catalysed by meromycolic acid (3R)-3-hydroxyacyl-[acyl-carrier protein] dehydratase HadA: JDM601_0658; meromycolic acid (3R)-3-hydroxyacyl-[acyl-carrier protein] dehydratase HadB: JDM601_0659; meromycolic acid (3R)-3-hydroxyacyl-[acyl-carrier protein] dehydratase HadAB: JDM601_4227.
15) Ultra-long-chain mono-unsaturated trans-2-enoyl-[acyl-carrier protein] <=> Ultra-long-chain mono-unsaturated acyl-[acyl-carrier protein]. Ultra-long-chain mono-unsaturated acyl-[acyl-carrier protein] + NAD+ <=> Ultra-long-chain mono-unsaturated trans-2-enoyl-[acyl-carrier protein] + NADH + H+ (R13269, EC 1.3.1.118). Catalysed by meromycolic acid enoyl-[acyl-carrier protein] reductase: inhA.
16) From the product of step 2: Ultra-long-chain di-unsaturated acyl-[acyl-carrier protein] + Malonyl-[acyl-carrier protein] <=> Ultra-long-chain di-unsaturated 3-oxo-fatty acyl-[acyl-carrier protein]. Ultra-long-chain di-unsaturated acyl-[acyl-carrier protein] + Malonyl-[acyl-carrier protein] <=> Ultra-long-chain di-unsaturated 3-oxo-fatty acyl-[acyl-carrier protein] + CO2 + Acyl-carrier protein (R13270, EC 2.3.1.294). Catalysed by meromycolic acid 3-oxoacyl-[acyl-carrier protein] synthase II: kasB (JDM601_1649), kasB (JDM601_2027).
17) Ultra-long-chain di-unsaturated 3-oxo-fatty acyl-[acyl-carrier protein] <=> Ultra-long-chain di-unsaturated (3R)-3-hydroxyacyl-[acyl-carrier protein]. Ultra-long-chain di-unsaturated (3R)-3-hydroxyacyl-[acyl-carrier protein] + NADP+ <=> Ultra-long-chain di-unsaturated 3-oxo-fatty acyl-[acyl-carrier protein] + NADPH + H+ (R13271, EC 1.1.1.-). Catalysed by meromycolic acid 3-oxoacyl-[acyl-carrier protein] reductase: fabG1.
18) Ultra-long-chain di-unsaturated (3R)-3-hydroxyacyl-[acyl-carrier protein] <=> Ultra-long-chain di-unsaturated trans-2-enoyl-[acyl-carrier protein]. Ultra-long-chain di-unsaturated (3R)-3-hydroxyacyl-[acyl-carrier protein] <=> Ultra-long-chain di-unsaturated trans-2-enoyl-[acyl-carrier protein] + H2O (R13272, EC 4.2.1.-). Catalysed by meromycolic acid (3R)-3-hydroxyacyl-[acyl-carrier protein] dehydratase HadB: JDM601_0659; meromycolic acid (3R)-3-hydroxyacyl-[acyl-carrier protein] dehydratase HadC: JDM601_0660; meromycolic acid (3R)-3-hydroxyacyl-[acyl-carrier protein] dehydratase HadD: JDM601_0500.
19) Ultra-long-chain di-unsaturated trans-2-enoyl-[acyl-carrier protein] <=> Ultra-long-chain di-unsaturated acyl-[acyl-carrier protein]. Ultra-long-chain di-unsaturated acyl-[acyl-carrier protein] + NAD+ <=> Ultra-long-chain di-unsaturated trans-2-enoyl-[acyl-carrier protein] + NADH + H+ (R13273, EC 1.3.1.118). Catalysed by meromycolic acid enoyl-[acyl-carrier protein] reductase: inhA.

Reaction sequence 53 (genes listed for only part of it)
1) GTP <=> Formamidopyrimidine nucleoside triphosphate. GTP + H2O <=> Formamidopyrimidine nucleoside triphosphate (R00428, EC 3.5.4.16). Catalysed by GTP cyclohydrolase IA: folE (JDM601_2460), folE (JDM601_3898).
2) Formamidopyrimidine nucleoside triphosphate <=> 2,5-Diaminopyrimidine nucleoside triphosphate. Formamidopyrimidine nucleoside triphosphate + H2O <=> 2,5-Diaminopyrimidine nucleoside triphosphate + Formate (R05046, EC 3.5.4.16). Catalysed by GTP cyclohydrolase IA: folE.
3) 2,5-Diaminopyrimidine nucleoside triphosphate <=> 2,5-Diamino-6-(5'-triphosphoryl-3',4'-trihydroxy-2'-oxopentyl)-amino-4-oxopyrimidine (R05048, EC 3.5.4.16). Catalysed by GTP cyclohydrolase IA: folE.
4) 2,5-Diamino-6-(5'-triphosphoryl-3',4'-trihydroxy-2'-oxopentyl)-amino-4-oxopyrimidine <=> 7,8-Dihydroneopterin 3'-triphosphate. 7,8-Dihydroneopterin 3'-triphosphate + H2O <=> 2,5-Diamino-6-(5'-triphosphoryl-3',4'-trihydroxy-2'-oxopentyl)-amino-4-oxopyrimidine (R04639, EC 3.5.4.16). Catalysed by GTP cyclohydrolase IA: folE.
5) 7,8-Dihydroneopterin 3'-triphosphate <=> Dihydroneopterin phosphate. Reaction R04638. No gene is listed for this step.
6) Dihydroneopterin phosphate <=> 7,8-Dihydroneopterin. Reaction R04621. No gene is listed for this step.
7) 7,8-Dihydroneopterin <=> 6-(Hydroxymethyl)-7,8-dihydropterin. 7,8-Dihydroneopterin <=> Glycolaldehyde + 6-(Hydroxymethyl)-7,8-dihydropterin (R03504, EC 4.1.2.25). Catalysed by 7,8-dihydroneopterin aldolase/epimerase/oxygenase: folB (JDM601_3896).
8) 6-(Hydroxymethyl)-7,8-dihydropterin <=> 6-Hydroxymethyl-7,8-dihydropterin diphosphate. ATP + 6-(Hydroxymethyl)-7,8-dihydropterin <=> AMP + 6-Hydroxymethyl-7,8-dihydropterin diphosphate (R03503, EC 2.7.6.3). Catalysed by 2-amino-4-hydroxy-6-hydroxymethyldihydropteridine diphosphokinase: folK (JDM601_3895).
9) From the product of step 7: 6-(Hydroxymethyl)-7,8-dihydropterin <=> Dihydropteroate. 6-(Hydroxymethyl)-7,8-dihydropterin + 4-Aminobenzoate <=> Dihydropteroate + H2O (R03066, EC 2.5.1.15). Catalysed by dihydropteroate synthase: folP2 (JDM601_1182), folP1 (JDM601_3897).
10) From the product of step 8: 6-Hydroxymethyl-7,8-dihydropterin diphosphate <=> Dihydropteroate. 6-Hydroxymethyl-7,8-dihydropterin diphosphate + 4-Aminobenzoate <=> Diphosphate + Dihydropteroate (R03067, EC 2.5.1.15). Catalysed by dihydropteroate synthase: folP2, folP1.
11) Dihydropteroate <=> Dihydrofolate. ATP + Dihydropteroate + L-Glutamate <=> ADP + Orthophosphate + Dihydrofolate (R02237, EC 6.3.2.12, 6.3.2.17). Catalysed by dihydrofolate synthase / folylpolyglutamate synthase: folC (JDM601_1460).
12) Dihydrofolate <=> Tetrahydrofolate. Tetrahydrofolate + NAD+ <=> Dihydrofolate + NADH + H+ (R00936, EC 1.5.1.3). Catalysed by dihydrofolate reductase: dfrA (JDM601_2509). Alternatively: Tetrahydrofolate + NADP+ <=> Dihydrofolate + NADPH + H+ (R00939, EC 1.5.1.3). Catalysed by dihydrofolate reductase: dfrA.

Reaction sequence 54 (genes listed for only part of it)
1) Acetyl-CoA <=> Pyruvate. Reaction R01196 (porA, porB), as in the alternative to steps 1-3 of reaction sequence 46.
2) Pyruvate <=> Phosphoenolpyruvate. ATP + Pyruvate + Orthophosphate <=> AMP + Phosphoenolpyruvate + Diphosphate (R00206, EC 2.7.9.1). Catalysed by pyruvate, orthophosphate dikinase: ppdK (JDM601_3758), ppdK (JDM601_3815).
3) Phosphoenolpyruvate <=> Oxaloacetate. Reaction R00345. No gene is listed for this step.
* Alternative to steps 2-3: Pyruvate <=> Oxaloacetate. ATP + Pyruvate + HCO3- <=> ADP + Orthophosphate + Oxaloacetate (R00344, EC 6.4.1.1). Catalysed by pyruvate carboxylase: pca (JDM601_2670).
4) Oxaloacetate <=> (S)-Malate. Reaction R00342 (mdh), as in step 10 of reaction sequence 3.
5) (S)-Malate <=> Fumarate. Reaction R01082 (fumC), as in step 9 of reaction sequence 3.
6) Fumarate <=> Succinate. Reaction R02164 (sdhA, sdhB_1, sdhB, sdhC, sdhD), as in step 8 of reaction sequence 3.
7) Succinate <=> Succinyl-CoA. Reaction R00405 (sucD, sucC), as in step 7 of reaction sequence 3.
8) Succinyl-CoA <=> 2-Oxoglutarate. Reaction R01197 (porA, porB), as in the alternative to steps 4-5 of reaction sequence 3.
9) 2-Oxoglutarate <=> Isocitrate. Reaction R00267 (icd2), as in step 3 of reaction sequence 3.
10) Isocitrate <=> cis-Aconitate. Reaction R01900 (acn), as in step 2 of reaction sequence 3.
11) cis-Aconitate <=> Citrate. Reaction R01325 (acn), as in step 2 of reaction sequence 3.
12) Citrate <=> (3S)-Citryl-CoA. Reaction R01322. No gene is listed for this step.
13) (3S)-Citryl-CoA <=> Oxaloacetate + Acetyl-CoA. Reaction R00354. No gene is listed for this step.

Reaction sequence 55
1) Uroporphyrinogen III <=> Precorrin 2. Reaction R03194 (cysG, hemD), as in step 6 of reaction sequence 15.
2) Precorrin 2 <=> Precorrin 3A. S-Adenosyl-L-methionine + Precorrin 2 <=> S-Adenosyl-L-homocysteine + Precorrin 3A + H+ (R03948, EC 2.1.1.130). Catalysed by precorrin-2 C20-methyltransferase / precorrin-3B C17-methyltransferase: cobI (JDM601_3164).
3) Precorrin 3A <=> Precorrin 3B. Precorrin 3A + Oxygen + NADH + H+ <=> Precorrin 3B + NAD+ + H2O (R05217, EC 1.14.13.83). Catalysed by precorrin-3B synthase: JDM601_3162.
4) Precorrin 3B <=> Precorrin 4. S-Adenosyl-L-methionine + Precorrin 3B <=> S-Adenosyl-L-homocysteine + Precorrin 4 (R05180, EC 2.1.1.131). Catalysed by precorrin-2 C20-methyltransferase / precorrin-3B C17-methyltransferase: cobI.
5) Precorrin 4 <=> Precorrin 5. S-Adenosyl-L-methionine + Precorrin 4 <=> S-Adenosyl-L-homocysteine + Precorrin 5 (R05181, EC 2.1.1.133). Catalysed by precorrin-4/cobalt-precorrin-4 C11-methyltransferase: cobM (JDM601_3165).
6) Precorrin 5 <=> Precorrin 6X. Precorrin 6X + Acetate + S-Adenosyl-L-homocysteine <=> Precorrin 5 + S-Adenosyl-L-methionine + H2O (R05219, EC 2.1.1.152). Catalysed by precorrin-6A synthase: JDM601_3179.
7) Precorrin 6X <=> Precorrin 6Y. Precorrin 6Y + NADP+ <=> Precorrin 6X + NADPH + H+ (R05150, EC 1.3.1.54). Catalysed by precorrin-6A/cobalt-precorrin-6A reductase: cobK (JDM601_3176).
8) Precorrin 6Y <=> Precorrin 8X. 2 S-Adenosyl-L-methionine + Precorrin 6Y <=> 2 S-Adenosyl-L-homocysteine + Precorrin 8X + CO2 (R05149, EC 2.1.1.132). Catalysed by precorrin-6B C5,15-methyltransferase / cobalt-precorrin-6B C5,C15-methyltransferase: cobL (JDM601_3166).
9) Precorrin 8X <=> Hydrogenobyrinate (R05177, EC 5.4.99.61). Catalysed by precorrin-8X/cobalt-precorrin-8 methylmutase: cobH (JDM601_3163).
10) Hydrogenobyrinate <=> Hydrogenobyrinate a,c diamide. Hydrogenobyrinate + 2 L-Glutamine + 2 ATP + 2 H2O <=> Hydrogenobyrinate a,c diamide + 2 Orthophosphate + 2 L-Glutamate + 2 ADP (R05224, EC 6.3.5.9). Catalysed by cobyrinic acid a,c-diamide synthase: cobB (JDM601_3169).
11) Hydrogenobyrinate a,c diamide <=> Cob(II)yrinate a,c diamide. Hydrogenobyrinate a,c diamide + Cobalt ion + ATP + H2O <=> Cob(II)yrinate a,c diamide + Orthophosphate + ADP + H+ (R05227, EC 6.6.1.2). Catalysed by cobaltochelatase CobN: cobN (JDM601_3180).

Reaction sequence 56 (genes listed for only part of it)
1) L-Glutamate <=> L-Glutamyl-tRNA(Glu). tRNA(Glu) + L-Glutamate + ATP <=> L-Glutamyl-tRNA(Glu) + Diphosphate + AMP (R05578, EC 6.1.1.17). Catalysed by glutamyl-tRNA synthetase: gltX (JDM601_2694).
2) L-Glutamyl-tRNA(Glu) <=> (S)-4-Amino-5-oxopentanoate. Reaction R04109 (hemA), as in step 1 of reaction sequence 13.
3) (S)-4-Amino-5-oxopentanoate <=> 5-Aminolevulinate. Reaction R02272 (hemL), as in step 2 of reaction sequence 13.
4) 5-Aminolevulinate <=> Porphobilinogen. Reaction R00036 (hemB), as in step 3 of reaction sequence 13.
5) Porphobilinogen <=> Hydroxymethylbilane. Reaction R00084 (hemC), as in step 4 of reaction sequence 13.
6) Hydroxymethylbilane <=> Uroporphyrinogen III. Reaction R03165 (JDM601_0240, hemD), as in step 5 of reaction sequence 13.
7) Uroporphyrinogen III <=> Coproporphyrinogen III. Reaction R03197 (hemE), as in step 6 of reaction sequence 13.
8) Coproporphyrinogen III <=> Protoporphyrinogen IX. Reaction R03220 or R06895. No gene is listed for this step.
9) Protoporphyrinogen IX <=> Protoporphyrin. Protoporphyrinogen IX + 3 Oxygen <=> Protoporphyrin + 3 Hydrogen peroxide (R03222, EC 1.3.3.4). Catalysed by protoporphyrinogen/coproporphyrinogen III oxidase: hemY.
10) Protoporphyrin <=> Heme. Protoporphyrin + Fe2+ <=> Heme + 2 H+ (R00310, EC 4.98.1.1). Catalysed by protoporphyrin/coproporphyrin ferrochelatase: hemH.

Reaction sequence 57 (genes listed for only part of it)
1) GTP <=> 2,5-Diamino-6-(5-phospho-D-ribosylamino)pyrimidin-4(3H)-one. GTP + 4 H2O <=> Formate + 2,5-Diamino-6-(5-phospho-D-ribosylamino)pyrimidin-4(3H)-one + 2 Orthophosphate (R00425, EC 3.5.4.25). Catalysed by 3,4-dihydroxy 2-butanone 4-phosphate synthase / GTP cyclohydrolase II: ribA2 (JDM601_2285).
2) 2,5-Diamino-6-(5-phospho-D-ribosylamino)pyrimidin-4(3H)-one <=> 5-Amino-6-(5'-phosphoribosylamino)uracil. 2,5-Diamino-6-(5-phospho-D-ribosylamino)pyrimidin-4(3H)-one + H2O <=> 5-Amino-6-(5'-phosphoribosylamino)uracil + Ammonia (R03459, EC 3.5.4.26). Catalysed by diaminohydroxyphosphoribosylaminopyrimidine deaminase / 5-amino-6-(5-phosphoribosylamino)uracil reductase: ribG (JDM601_2289).
3) 5-Amino-6-(5'-phosphoribosylamino)uracil <=> 5-Amino-6-(5'-phospho-D-ribitylamino)uracil. 5-Amino-6-(5'-phospho-D-ribitylamino)uracil + NADP+ <=> 5-Amino-6-(5'-phosphoribosylamino)uracil + NADPH + H+ (R03458, EC 1.1.1.193). Catalysed by diaminohydroxyphosphoribosylaminopyrimidine deaminase / 5-amino-6-(5-phosphoribosylamino)uracil reductase: ribG.
4) 5-Amino-6-(5'-phospho-D-ribitylamino)uracil <=> 5-Amino-6-(1-D-ribitylamino)uracil. Reaction R07280. No gene is listed for this step.
5) New starting compound: D-Ribulose 5-phosphate <=> L-3,4-Dihydroxybutan-2-one 4-phosphate. D-Ribulose 5-phosphate <=> L-3,4-Dihydroxybutan-2-one 4-phosphate + Formate (R07281, EC 4.1.99.12). Catalysed by 3,4-dihydroxy 2-butanone 4-phosphate synthase / GTP cyclohydrolase II: ribA2.
6) 5-Amino-6-(1-D-ribitylamino)uracil + L-3,4-Dihydroxybutan-2-one 4-phosphate <=> 6,7-Dimethyl-8-(D-ribityl)lumazine. 5-Amino-6-(1-D-ribitylamino)uracil + L-3,4-Dihydroxybutan-2-one 4-phosphate <=> 6,7-Dimethyl-8-(D-ribityl)lumazine + 2 H2O + Orthophosphate (R04457, EC 2.5.1.78). Catalysed by 6,7-dimethyl-8-ribityllumazine synthase: ribH (JDM601_2284).
7) 6,7-Dimethyl-8-(D-ribityl)lumazine <=> Riboflavin. 2 6,7-Dimethyl-8-(D-ribityl)lumazine <=> Riboflavin + 5-Amino-6-(1-D-ribitylamino)uracil (R00066, EC 2.5.1.9). Catalysed by riboflavin synthase: ribC (JDM601_2286).
8) Riboflavin <=> FMN. ATP + Riboflavin <=> ADP + FMN (R00549, EC 2.7.1.26). Catalysed by riboflavin kinase / FMN adenylyltransferase: ribF (JDM601_2538).
9) FMN <=> FAD. ATP + FMN <=> Diphosphate + FAD (R00161, EC 2.7.7.2). Catalysed by riboflavin kinase / FMN adenylyltransferase: ribF.

Reaction sequence 58 (genes listed for only part of it)
1) L-Leucine <=> 4-Methyl-2-oxopentanoate. L-Leucine + 2-Oxoglutarate <=> 4-Methyl-2-oxopentanoate + L-Glutamate (R01090, EC 2.6.1.42). Catalysed by branched-chain amino acid aminotransferase: ilvE.
2) 4-Methyl-2-oxopentanoate + Enzyme N6-(lipoyl)lysine => [Dihydrolipoyllysine-residue (2-methylpropanoyl)transferase] S-(3-methylbutanoyl)dihydrolipoyllysine. 4-Methyl-2-oxopentanoate + Thiamin diphosphate <=> 3-Methyl-1-hydroxybutyl-ThPP + CO2 (R07601, EC 1.2.4.4). Catalysed by 2-oxoisovalerate dehydrogenase E1 component subunit alpha: pdhA (JDM601_1418); 2-oxoisovalerate dehydrogenase E1 component subunit beta: pdhB (JDM601_1419). Then: 3-Methyl-1-hydroxybutyl-ThPP + Enzyme N6-(lipoyl)lysine <=> [Dihydrolipoyllysine-residue (2-methylpropanoyl)transferase] S-(3-methylbutanoyl)dihydrolipoyllysine + Thiamin diphosphate (R07602, EC 1.2.4.4). Catalysed by 2-oxoisovalerate dehydrogenase E1 component subunit alpha: pdhA; 2-oxoisovalerate dehydrogenase E1 component subunit beta: pdhB.
3) [Dihydrolipoyllysine-residue (2-methylpropanoyl)transferase] S-(3-methylbutanoyl)dihydrolipoyllysine <=> 3-Methylbutanoyl-CoA + Enzyme N6-(dihydrolipoyl)lysine. 3-Methylbutanoyl-CoA + Enzyme N6-(dihydrolipoyl)lysine <=> CoA + [Dihydrolipoyllysine-residue (2-methylpropanoyl)transferase] S-(3-methylbutanoyl)dihydrolipoyllysine (R04097, EC 2.3.1.168). Catalysed by 2-oxoisovalerate dehydrogenase E2 component (dihydrolipoyl transacylase): pdhC (JDM601_1420).
4) Enzyme N6-(dihydrolipoyl)lysine <=> Enzyme N6-(lipoyl)lysine. Reaction R07618 (lpd), as in step 6 of reaction sequence 3.
5) From the product of step 3: 3-Methylbutanoyl-CoA <=> 3-Methylcrotonyl-CoA. 3-Methylbutanoyl-CoA + FAD <=> 3-Methylcrotonyl-CoA + FADH2 (R04095, EC 1.3.8.7). Catalysed by acyl-CoA dehydrogenase: fadE2_1, fadE1_1, fadE12_1, JDM601_0739, fadE25_2, fadE13, fadE23, fadE12_3, JDM601_4264.
6) 3-Methylcrotonyl-CoA <=> 3-Methylglutaconyl-CoA. ATP + 3-Methylcrotonyl-CoA + HCO3- <=> ADP + Orthophosphate + 3-Methylglutaconyl-CoA (R04138, EC 6.4.1.4). Catalysed by 3-methylcrotonyl-CoA carboxylase alpha subunit: accA1 (JDM601_1404); 3-methylcrotonyl-CoA carboxylase beta subunit: accD1 (JDM601_1403).
7) 3-Methylglutaconyl-CoA <=> (S)-3-Hydroxy-3-methylglutaryl-CoA. Reaction R02085. No gene is listed for this step.
8) (S)-3-Hydroxy-3-methylglutaryl-CoA <=> Acetoacetate. (S)-3-Hydroxy-3-methylglutaryl-CoA <=> Acetyl-CoA + Acetoacetate (R01360, EC 4.1.3.4). Catalysed by hydroxymethylglutaryl-CoA lyase: JDM601_2854.

Reaction sequence 59 (genes listed for only part of it)
1) Chorismate <=> Isochorismate (R01717, EC 5.4.4.2). Catalysed by isochorismate synthase: entC (JDM601_2930).
2) Isochorismate <=> 2-Succinyl-5-enolpyruvyl-6-hydroxy-3-cyclohexene-1-carboxylate. Isochorismate + 2-Oxoglutarate <=> 2-Succinyl-5-enolpyruvyl-6-hydroxy-3-cyclohexene-1-carboxylate + CO2 (R08165, EC 2.2.1.9). Catalysed by 2-succinyl-5-enolpyruvyl-6-hydroxy-3-cyclohexene-1-carboxylate synthase: menD (JDM601_0549).
3) 2-Succinyl-5-enolpyruvyl-6-hydroxy-3-cyclohexene-1-carboxylate <=> (1R,6R)-6-Hydroxy-2-succinylcyclohexa-2,4-diene-1-carboxylate. Reaction R08166. No gene is listed for this step.
4) (1R,6R)-6-Hydroxy-2-succinylcyclohexa-2,4-diene-1-carboxylate <=> 2-Succinylbenzoate. 2-Succinylbenzoate + H2O <=> (1R,6R)-6-Hydroxy-2-succinylcyclohexa-2,4-diene-1-carboxylate (R04031, EC 4.2.1.113). Catalysed by o-succinylbenzoate synthase: menC (JDM601_0545).
5) 2-Succinylbenzoate <=> 2-Succinylbenzoyl-CoA. ATP + 2-Succinylbenzoate + CoA <=> AMP + Diphosphate + 2-Succinylbenzoyl-CoA (R04030, EC 6.2.1.26). Catalysed by o-succinylbenzoate---CoA ligase: menE (JDM601_0535).
6) 2-Succinylbenzoyl-CoA <=> 1,4-Dihydroxy-2-naphthoyl-CoA. 2-Succinylbenzoyl-CoA <=> 1,4-Dihydroxy-2-naphthoyl-CoA + H2O (R07263, EC 4.1.3.36). Catalysed by naphthoate synthase: menB (JDM601_0541).
7) 1,4-Dihydroxy-2-naphthoyl-CoA <=> 1,4-Dihydroxy-2-naphthoate. 1,4-Dihydroxy-2-naphthoyl-CoA + H2O <=> 1,4-Dihydroxy-2-naphthoate + CoA (R07262, EC 3.1.2.28). Catalysed by 1,4-dihydroxy-2-naphthoyl-CoA hydrolase: JDM601_1942.
8) 1,4-Dihydroxy-2-naphthoate + all-trans-Polyprenyl diphosphate <=> Demethylmenaquinol. all-trans-Polyprenyl diphosphate + 1,4-Dihydroxy-2-naphthoate <=> Demethylmenaquinol + Diphosphate + CO2 (R10757, EC 2.5.1.74). Catalysed by 1,4-dihydroxy-2-naphthoate polyprenyltransferase: menA (JDM601_0531).
9) Demethylmenaquinol <=> Menaquinol. Demethylmenaquinol + S-Adenosyl-L-methionine <=> Menaquinol + S-Adenosyl-L-homocysteine (R09736, EC 2.1.1.163). Catalysed by demethylmenaquinone methyltransferase / 2-methoxy-6-polyprenyl-1,4-benzoquinol methylase: ubiE (JDM601_0552).

Reaction sequence 60 (genes listed for only part of it)
1) D-Glyceraldehyde 3-phosphate + Pyruvate <=> 1-Deoxy-D-xylulose 5-phosphate. Pyruvate + D-Glyceraldehyde 3-phosphate <=> 1-Deoxy-D-xylulose 5-phosphate + CO2 (R05636, EC 2.2.1.7). Catalysed by 1-deoxy-D-xylulose-5-phosphate synthase: dxs1 (JDM601_2427).
2) 1-Deoxy-D-xylulose 5-phosphate <=> 2-C-Methyl-D-erythritol 4-phosphate. 2-C-Methyl-D-erythritol 4-phosphate + NADP+ <=> 1-Deoxy-D-xylulose 5-phosphate + NADPH + H+ (R05688, EC 1.1.1.267). Catalysed by 1-deoxy-D-xylulose-5-phosphate reductoisomerase: dxr (JDM601_2590).
3) 2-C-Methyl-D-erythritol 4-phosphate <=> 4-(Cytidine 5'-diphospho)-2-C-methyl-D-erythritol. 2-C-Methyl-D-erythritol 4-phosphate + CTP <=> 4-(Cytidine 5'-diphospho)-2-C-methyl-D-erythritol + Diphosphate (R05633, EC 2.7.7.60). Catalysed by 2-C-methyl-D-erythritol 4-phosphate cytidylyltransferase: ispD (JDM601_3874).
4) 4-(Cytidine 5'-diphospho)-2-C-methyl-D-erythritol <=> 2-Phospho-4-(cytidine 5'-diphospho)-2-C-methyl-D-erythritol. 4-(Cytidine 5'-diphospho)-2-C-methyl-D-erythritol + ATP <=> 2-Phospho-4-(cytidine 5'-diphospho)-2-C-methyl-D-erythritol + ADP (R05634, EC 2.7.1.148). Catalysed by 4-diphosphocytidyl-2-C-methyl-D-erythritol kinase: ispE (JDM601_0969).
5) 2-Phospho-4-(cytidine 5'-diphospho)-2-C-methyl-D-erythritol <=> 2-C-Methyl-D-erythritol 2,4-cyclodiphosphate. 2-Phospho-4-(cytidine 5'-diphospho)-2-C-methyl-D-erythritol <=> 2-C-Methyl-D-erythritol 2,4-cyclodiphosphate + CMP (R05637, EC 4.6.1.12). Catalysed by 2-C-methyl-D-erythritol 2,4-cyclodiphosphate synthase: ispF (JDM601_3873).
6) 2-C-Methyl-D-erythritol 2,4-cyclodiphosphate <=> 1-Hydroxy-2-methyl-2-butenyl 4-diphosphate. 2-C-Methyl-D-erythritol 2,4-cyclodiphosphate + 2 Reduced ferredoxin <=> 1-Hydroxy-2-methyl-2-butenyl 4-diphosphate + H2O + 2 Oxidized ferredoxin (R08689, EC 1.17.7.1). Catalysed by (E)-4-hydroxy-3-methylbut-2-enyl-diphosphate synthase: ispG (JDM601_2588). Alternatively: 1-Hydroxy-2-methyl-2-butenyl 4-diphosphate + H2O + Oxidized flavodoxin <=> 2-C-Methyl-D-erythritol 2,4-cyclodiphosphate + Reduced flavodoxin (R10859, EC 1.17.7.3). Catalysed by (E)-4-hydroxy-3-methylbut-2-enyl-diphosphate synthase: ispG.
7) 1-Hydroxy-2-methyl-2-butenyl 4-diphosphate <=> Isopentenyl diphosphate. 1-Hydroxy-2-methyl-2-butenyl 4-diphosphate + 2 Reduced ferredoxin + 2 H+ <=> Isopentenyl diphosphate + 2 Oxidized ferredoxin + H2O (R05884, EC 1.17.7.4). Catalysed by 4-hydroxy-3-methylbut-2-en-1-yl diphosphate reductase: ispH (JDM601_1060).
8) Isopentenyl diphosphate <=> Dimethylallyl diphosphate. Reaction R01123. No gene is listed for this step.

Reaction sequence 61 (genes listed for only part of it)
1) Phosphoenolpyruvate + D-Erythrose 4-phosphate <=> 2-Dehydro-3-deoxy-D-arabino-heptonate 7-phosphate. Phosphoenolpyruvate + D-Erythrose 4-phosphate + H2O <=> 2-Dehydro-3-deoxy-D-arabino-heptonate 7-phosphate + Orthophosphate (R01826, EC 2.5.1.54). Catalysed by 3-deoxy-7-phosphoheptulonate synthase: aroG (JDM601_1725).
2) 2-Dehydro-3-deoxy-D-arabino-heptonate 7-phosphate <=> 3-Dehydroquinate. 2-Dehydro-3-deoxy-D-arabino-heptonate 7-phosphate <=> 3-Dehydroquinate + Orthophosphate (R03083, EC 4.2.3.4). Catalysed by 3-dehydroquinate synthase: aroB (JDM601_2333).
3) 3-Dehydroquinate <=> 3-Dehydroshikimate. 3-Dehydroquinate <=> 3-Dehydroshikimate + H2O (R03084, EC 4.2.1.10). Catalysed by 3-dehydroquinate dehydratase II: aroD (JDM601_2331).
4) 3-Dehydroshikimate <=> Shikimate. Reaction R02413. No gene is listed for this step.
5) Shikimate <=> Shikimate 3-phosphate. ATP + Shikimate <=> ADP + Shikimate 3-phosphate (R02412, EC 2.7.1.71). Catalysed by shikimate kinase: aroK (JDM601_2334).
6) Shikimate 3-phosphate <=> 5-O-(1-Carboxyvinyl)-3-phosphoshikimate. Phosphoenolpyruvate + Shikimate 3-phosphate <=> Orthophosphate + 5-O-(1-Carboxyvinyl)-3-phosphoshikimate (R03460, EC 2.5.1.19). Catalysed by 3-phosphoshikimate 1-carboxyvinyltransferase: aroA (JDM601_2963).
7) 5-O-(1-Carboxyvinyl)-3-phosphoshikimate <=> Chorismate. 5-O-(1-Carboxyvinyl)-3-phosphoshikimate <=> Chorismate + Orthophosphate (R01714, EC 4.2.3.5). Catalysed by chorismate synthase: aroF (JDM601_2335).

Reaction sequence 62
1) L-Glutamine <=> Carbamoyl phosphate. 2 ATP + L-Glutamine + HCO3- + H2O <=> 2 ADP + Orthophosphate + L-Glutamate + Carbamoyl phosphate (R00575, EC 6.3.5.5). Catalysed by carbamoyl-phosphate synthase large subunit: carB (JDM601_2311); carbamoyl-phosphate synthase small subunit: carA (JDM601_2312).
2) Carbamoyl phosphate <=> N-Carbamoyl-L-aspartate. Carbamoyl phosphate + L-Aspartate <=> Orthophosphate + N-Carbamoyl-L-aspartate (R01397, EC 2.1.3.2). Catalysed by aspartate carbamoyltransferase catalytic subunit: pyrB (JDM601_2315).
3) N-Carbamoyl-L-aspartate <=> (S)-Dihydroorotate. (S)-Dihydroorotate + H2O <=> N-Carbamoyl-L-aspartate (R01993, EC 3.5.2.3). Catalysed by dihydroorotase: pyrC (JDM601_2314).
4) (S)-Dihydroorotate <=> Orotate. (S)-Dihydroorotate + Quinone <=> Orotate + Hydroquinone (R01868, EC 1.3.5.2). Catalysed by dihydroorotate dehydrogenase: pyrD (JDM601_1756).
5) Orotate + 5-Phospho-alpha-D-ribose 1-diphosphate <=> Orotidine 5'-phosphate. Orotidine 5'-phosphate + Diphosphate <=> Orotate + 5-Phospho-alpha-D-ribose 1-diphosphate (R01870, EC 2.4.2.10). Catalysed by orotate phosphoribosyltransferase: pyrE (JDM601_0351).
6) Orotidine 5'-phosphate <=> UMP. Orotidine 5'-phosphate <=> UMP + CO2 (R00965, EC 4.1.1.23). Catalysed by orotidine-5'-phosphate decarboxylase: pyrF (JDM601_2310).

Reaction sequence 63
1) 5-Amino-6-(1-D-ribitylamino)uracil <=> 5-Amino-5-(4-hydroxybenzyl)-6-(D-ribitylimino)-5,6-dihydrouracil. 5-Amino-6-(1-D-ribitylamino)uracil + L-Tyrosine + S-Adenosyl-L-methionine <=> 5-Amino-5-(4-hydroxybenzyl)-6-(D-ribitylimino)-5,6-dihydrouracil + Iminoglycine + L-Methionine + 5'-Deoxyadenosine (R12161, EC 2.5.1.147). Catalysed by FO synthase: fbiC (JDM601_1161).
2) 5-Amino-5-(4-hydroxybenzyl)-6-(D-ribitylimino)-5,6-dihydrouracil <=> 7,8-Didemethyl-8-hydroxy-5-deazariboflavin. 5-Amino-5-(4-hydroxybenzyl)-6-(D-ribitylimino)-5,6-dihydrouracil + S-Adenosyl-L-methionine <=> 7,8-Didemethyl-8-hydroxy-5-deazariboflavin + Ammonia + L-Methionine + 5'-Deoxyadenosine (R12162, EC 4.3.1.32). Catalysed by FO synthase: fbiC.
3) New starting compound: (2S)-2-Phospholactate <=> (2S)-Lactyl-2-diphospho-5'-guanosine. (2S)-2-Phospholactate + GTP <=> (2S)-Lactyl-2-diphospho-5'-guanosine + Diphosphate (R09397, EC 2.7.7.68). Catalysed by 2-phospho-L-lactate/phosphoenolpyruvate guanylyltransferase: JDM601_2686.
4) (2S)-Lactyl-2-diphospho-5'-guanosine + 7,8-Didemethyl-8-hydroxy-5-deazariboflavin <=> Coenzyme F420-0. 7,8-Didemethyl-8-hydroxy-5-deazariboflavin + (2S)-Lactyl-2-diphospho-5'-guanosine <=> Coenzyme F420-0 + GMP (R09398, EC 2.7.8.28). Catalysed by LPPG:FO 2-phospho-L-lactate transferase: fbiA (JDM601_3010).
5) Coenzyme F420-0 <=> Coenzyme F420-1. Coenzyme F420-0 + GTP + L-Glutamate <=> Coenzyme F420-1 + GDP + Orthophosphate (R09399, EC 6.3.2.31). Catalysed by dehydro coenzyme F420 reductase / coenzyme F420-0:L-glutamate ligase / coenzyme F420-1:gamma-L-glutamate ligase: fbiB (JDM601_3011).

This pathway is Metabolic pathways - Mycolicibacter sinensis.
KEGG pathway mjd01100
